# Caprolactam degradation - Acinetobacter baumannii AYE
KEGG pathway aby00930
Organism: Acinetobacter baumannii AYE (Prokaryotes > Bacteria > other Gammaproteobacteria > Acinetobacter)
Derived from the reference map by orthology, which does not show that the pathway is active here.
Class: Metabolism > Xenobiotics biodegradation and metabolism

Reactions:
  Adipyl-CoA => 5-Carboxy-2-pentenoyl-CoA. Adipyl-CoA + FAD <=> 5-Carboxy-2-pentenoyl-CoA + FADH2 (R06943, EC 1.3.99.-). Catalysed by acyl-CoA dehydrogenase: dcaA (ABAYE2303), dcaA (ABAYE2315).
  5-Carboxy-2-pentenoyl-CoA => (3S)-3-Hydroxyadipyl-CoA. 5-Carboxy-2-pentenoyl-CoA + H2O <=> (3S)-3-Hydroxyadipyl-CoA (R06942, EC 4.2.1.17). Catalysed by enoyl-CoA hydratase: dcaE (ABAYE2304), paaF (ABAYE2370), ABAYE3764; 3-hydroxyacyl-CoA dehydrogenase / enoyl-CoA hydratase / 3-hydroxybutyryl-CoA epimerase: ABAYE0628; 3-hydroxyacyl-CoA dehydrogenase / enoyl-CoA hydratase / 3-hydroxybutyryl-CoA epimerase / enoyl-CoA isomerase: fadB (ABAYE3470).
  (3S)-3-Hydroxyadipyl-CoA => 3-Oxoadipyl-CoA. (3S)-3-Hydroxyadipyl-CoA + NAD+ <=> 3-Oxoadipyl-CoA + NADH + H+ (R06941, EC 1.1.1.35). Catalysed by 3-hydroxyacyl-CoA dehydrogenase / enoyl-CoA hydratase / 3-hydroxybutyryl-CoA epimerase: ABAYE0628; 3-hydroxyacyl-CoA dehydrogenase / enoyl-CoA hydratase / 3-hydroxybutyryl-CoA epimerase / enoyl-CoA isomerase: fadB.
  Cyclohexane => Cyclohexanol. Cyclohexane + Oxygen + NADH + H+ <=> Cyclohexanol + NAD+ + H2O (R06945, EC 1.14.15.3). Catalysed by alkane 1-monooxygenase: alkM (ABAYE2014).
